TCA cycle I (prokaryotic) in an organism or community that the file does not name
Subsystem of miBC2022_Adlercreutzia_murintestinalis_DSM112345-draft (thh32/MiMiC2), a genome-scale metabolic model of an organism or community that the file does not name. It holds 15 reactions and 3 genes.

reaction | equation | compartment | EC | gene rule | PMID
rxn00256_c0: acetyl-CoA:oxaloacetate C-acetyltransferase (thioester-hydrolysing) | H2O + Oxaloacetate + Acetyl-CoA → H+ + CoA + Citrate | cytosol | 2.3.3.16, 2.3.3.1, 4.1.3.7 | NODE_9_length_89187_cov_16.602491_17504_16206 | -
rxn00973_c0: citrate hydroxymutase | Citrate ⇌ Isocitrate | cytosol | 4.2.1.3, 4.2.1.4 | NODE_9_length_89187_cov_16.602491_2284_4914 | -
rxn00198_c0: Isocitrate:NADP+ oxidoreductase (decarboxylating) | NADP + Isocitrate → CO2 + 2-Oxoglutarate + NADPH | cytosol | 1.1.1.42 | NODE_9_length_89187_cov_16.602491_915_1952 | -
rxn01387_c0: Isocitrate:NADP+ oxidoreductase (decarboxylating) | NADP + Isocitrate ⇌ H+ + NADPH + Oxalosuccinate | cytosol | 1.1.1.42 | NODE_9_length_89187_cov_16.602491_915_1952 | -
rxn00199_c0: oxalosuccinate carboxy-lyase (2-oxoglutarate-forming) | H+ + Oxalosuccinate → CO2 + 2-Oxoglutarate | cytosol | 1.1.1.42 | NODE_9_length_89187_cov_16.602491_915_1952 | -
rxn15278_c0: Isocitrate:NADP+ oxidoreductase | NADP + D-threo-Isocitric acid ⇌ H+ + NADPH + Oxalosuccinate | cytosol | 1.1.1.42 | NODE_9_length_89187_cov_16.602491_915_1952 | -
rxn15279_c0: Isocitrate:NADP+ oxidoreductase | NADP + D-erythro-Isocitric acid ⇌ H+ + NADPH + Oxalosuccinate | cytosol | 1.1.1.42 | NODE_9_length_89187_cov_16.602491_915_1952 | -
rxn01388_c0: isocitrate hydro-lyase (cis-aconitate-forming) | Isocitrate ⇌ H2O + cis-Aconitate | cytosol | 4.2.1.3, 4.2.1.4 | NODE_9_length_89187_cov_16.602491_2284_4914 | -
rxn00974_c0: citrate hydro-lyase (cis-aconitate-forming) | Citrate ⇌ H2O + cis-Aconitate | cytosol | 4.2.1.3, 4.2.1.4 | NODE_9_length_89187_cov_16.602491_2284_4914 | -
rxn15280_c0: isocitrate hydro-lyase (cis-aconitate-forming) | D-threo-Isocitric acid ⇌ H2O + cis-Aconitate | cytosol | 4.2.1.3, 4.2.1.4 | NODE_9_length_89187_cov_16.602491_2284_4914 | -
rxn15281_c0: isocitrate hydro-lyase (cis-aconitate-forming) | D-erythro-Isocitric acid ⇌ H2O + cis-Aconitate | cytosol | 4.2.1.3, 4.2.1.4 | NODE_9_length_89187_cov_16.602491_2284_4914 | -
rxn15171_c0: citrate hydroxymutase | Citrate ⇌ D-threo-Isocitric acid | cytosol | 4.2.1.3, 4.2.1.4 | NODE_9_length_89187_cov_16.602491_2284_4914 | -
rxn15022_c0: Isocitrate:NADP+ oxidoreductase (decarboxylating) | NADP + D-threo-Isocitric acid → CO2 + 2-Oxoglutarate + NADPH | cytosol | 1.1.1.42 | NODE_9_length_89187_cov_16.602491_915_1952 | -
rxn15172_c0: citrate hydroxymutase | Citrate ⇌ D-erythro-Isocitric acid | cytosol | 4.2.1.3, 4.2.1.4 | NODE_9_length_89187_cov_16.602491_2284_4914 | -
rxn15023_c0: Isocitrate:NADP+ oxidoreductase (decarboxylating) | NADP + D-erythro-Isocitric acid → CO2 + 2-Oxoglutarate + NADPH | cytosol | 1.1.1.42 | NODE_9_length_89187_cov_16.602491_915_1952 | -